AGORA2 Klebsiella pneumoniae subsp pneumoniae KPNIH7: Xenobiotics metabolism
Organism: Klebsiella pneumoniae subsp pneumoniae KPNIH7
68 reactions and 59 genes.
Reactions are grouped by the subsystem they have in other AGORA2 strains.

reaction | equation | compartment | EC | gene rule | PMID
Atrazine: acetone transferase | 2 Atrazine + O2 ⇌ 2 Acetone + 2 Deisopropylatrazine | cytoplasm | - | WP_004151219.1 | -
Deethylatrazine monooxygenase | 2 Deethylatrazine + O2 ⇌ 2 Acetone + 2 Deisopropyldeethylatrazine | cytoplasm | - | WP_004151219.1 | -
Deisopropylatrazine monooxygenase | 2 Deisopropylatrazine + O2 ⇌ 2 Acetaldehyde + 2 Deisopropyldeethylatrazine | cytoplasm | - | WP_004151219.1 | -
Atrazine: Deethylatrazine methyltransferase | 2 Atrazine + O2 ⇌ 2 Acetaldehyde + 2 Deethylatrazine | cytoplasm | - | WP_004151219.1 | -
fluoroacetaldehyde:L-threonine aldehydetransferase | Fluoroacetaldehyde + L-threonine ⇌ 4-Fluoro-L-threonine + Acetaldehyde | cytoplasm | - | WP_004149616.1 | -
alcophosphamide:NAD+ oxidoreductase | Aldophosphamide + H+ + NADH ⇌ Alcophosphamide + NAD+ | cytoplasm | - | WP_004151164.1 or WP_004151427.1 or KPNIH7_RS13935 or KPNIH7_RS04215 or KPNIH7_RS06890 or KPNIH7_RS0128010 or WP_002904422.1 or WP_004151585.1 or WP_002901714.1 or WP_002886990.1 or KPNIH7_RS14600 or KPNIH7_RS18235 or KPNIH7_RS21695 or WP_002901258.1 | -
2-carboxybenzaldehyde dehydrogenase | H2O + NAD+ + o-Formylbenzoic acid ⇌ 2 H+ + NADH + Phthalate | cytoplasm | - | WP_002905425.1 or WP_002913227.1 or WP_002920570.1 or KPNIH7_RS17885 or KPNIH7_RS09110 | -
2-Hydroxy-6-oxo-6-(2-carboxyphenyl)-hexa-2,4-dienoate hydrolase | 2-Hydroxy-6-oxo-6-(2-carboxyphenyl)-hexa-2,4-dienoate + H2O ⇌ H+ + 2-Oxopent-4-enoate + Phthalate | cytoplasm | - | KPNIH7_RS24525 | -
2-Hydroxy-6-oxo-(2-aminophenyl)-hexa-2,4-dienoate benzoylhydrolase | 2-Hydroxy-6-oxo-(2-aminophenyl)-hexa-2,4-dienoate + H2O ⇌ anthranilate + H+ + 2-Oxopent-4-enoate | cytoplasm | - | KPNIH7_RS24525 | -
2-Hydroxy-6-oxo-octa-2,4-dienoate acylhydrolase | 2-Hydroxy-6-oxo-octa-2,4-dienoate + H2O ⇌ H+ + 2-Oxopent-4-enoate + Propionate | cytoplasm | - | KPNIH7_RS24525 | -
Cyclohexylamine:oxygen oxidoreductase (deaminating) | Cyclohexylamine + H2O + O2 → Cyclohexanone + Hydrogen peroxide + Ammonium | cytoplasm | - | WP_004152217.1 or WP_002914076.1 or KPNIH7_RS07550 | -
(1-Hydroxycyclohexan-1-yl)acetyl-CoA cyclohexanone-lyase | (1-Hydroxycyclohexan-1-yl)acetyl-CoA ⇌ Acetyl-CoA + Cyclohexanone + H+ | cytoplasm | - | WP_004151836.1 or KPNIH7_RS14185 | -
Cyclohexane Reductase (NADH) | Cyclohexane + H+ + NADH + O2 → Cyclohexanol + H2O + NAD+ | cytoplasm | - | WP_004151219.1 | -
Chlorobenzene Reductase | H+ + Monochlorobenzene + NADH + O2 → 3-Chloro-cis-1,2-dihydroxycyclohexa-3,5-diene + NAD+ | cytoplasm | - | KPNIH7_RS06555 | -
cis-3-Chloro-2-propene-1-ol:NAD+ oxidoreductase | cis-3-Chloro-2-propene-1-ol + NAD+ ⇌ cis-3-Chloroallyl aldehyde + H+ + NADH | cytoplasm | - | WP_002901258.1 or KPNIH7_RS21695 or WP_002886990.1 or KPNIH7_RS14600 or WP_002901714.1 or KPNIH7_RS18235 or WP_004151585.1 or WP_002904422.1 or KPNIH7_RS06890 or KPNIH7_RS0128010 or KPNIH7_RS13935 or WP_004151427.1 or KPNIH7_RS04215 or WP_004151164.1 | -
Cephalosporin-C acetylhdrolase | Cephalosporin C + H2O ⇌ Acetate + Deacetylcephalosporin C + H+ | cytoplasm | - | WP_002883417.1 | -
9H-carbazole,NADH:oxygen oxidoreductase (2,3-hydroxylating) | Carbazole + H+ + NADH + O2 → 2-Aminobiphenyl-2,3-diol + NAD+ | cytoplasm | - | KPNIH7_RS06555 | -
Dibenzo-p-dioxin Reductase | Dibenzo-p-dioxin + NADH + O2 → NAD+ + 2,2,3-Trihydroxydiphenylether | cytoplasm | - | KPNIH7_RS06555 | -
Malonyl-CoA:3,4-dichloroaniline N-malonyltransferase | 3,4-Dichloroaniline + Malonyl-CoA ⇌ N-(3,4-Dichlorophenyl)-malonamate + CoA | cytoplasm | - | WP_002906551.1 or KPNIH7_RS21540 | -
1,4-Dichlorobenzene Reductase | 1,4-Dichlorobenzene + H+ + NADH + O2 → 3,6-Dichloro-cis-1,2-dihydroxycyclohexa-3,5-diene + NAD+ | cytoplasm | - | KPNIH7_RS06555 | -
Dichloromethane chloride-lyase (chloride-hydrolysing) | Dichloromethane + H2O ⇌ 2 Hydrochloric Acid + formaldehyde | cytoplasm | - | WP_002883383.1 or KPNIH7_RS05835 or KPNIH7_RS23300 | -
formaldehyde:NAD+ oxidoreductase (mycothiol-formylating) | formaldehyde + Mycothiol + NAD+ ⇌ H+ + NADH + S-Formylmycothiol | cytoplasm | - | WP_002905425.1 or KPNIH7_RS17885 or WP_002913227.1 or WP_002920570.1 or KPNIH7_RS09110 | -
5,6-dihydro-5-fluorouracil amidohydrolase | 5,6-Dihydro-5-fluorouracil + H2O ⇌ alpha-Fluoro-beta-ureidopropionic acid + H+ | cytoplasm | - | KPNIH7_RS00235 or KPNIH7_RS14090 or KPNIH7_RS03260 or KPNIH7_RS22345 | -
Dibenzofuran Reductase | Dibenzofuran + H+ + NADH + O2 → NAD+ + 2,2,3-Trihydroxybiphenyl | cytoplasm | - | KPNIH7_RS06555 | -
5-deoxy-5-fluorocytidine aminohydrolase | 5-Deoxy-5-fluorocytidine + H2O + H+ ⇌ 5-Deoxy-5-fluorouridine + Ammonium | cytoplasm | - | KPNIH7_RS27345 | -
2,5-Dioxopiperazine amidohydrolase | 2,5-Dioxopiperazine + H2O ⇌ Glycylglycine | cytoplasm | - | WP_002904788.1 | -
Ethylbenzene Reductase | Ethylbenzene + H+ + NADH + O2 → cis-1,2-Dihydro-3-ethylcatechol + NAD+ | cytoplasm | - | KPNIH7_RS06555 | -
Fluorobenzene Reductase: NADPH | Fluorobenzene + H+ + NADH + O2 → 1-Fluorocyclohexadiene-cis,cis-1,2-diol + NAD+ | cytoplasm | - | KPNIH7_RS06555 | -
Fluorobenzene Reductase: NADH | Fluorobenzene + H+ + NADH + O2 → 4-Fluorocyclohexadiene-cis,cis-1,2-diol + NAD+ | cytoplasm | - | KPNIH7_RS06555 | -
4-formylbenzenesulfonate:NAD+ oxidoreductase | 4-Sulfobenzaldehyde + H2O + NAD+ ⇌ 4-Sulfobenzoate + 2 H+ + NADH | cytoplasm | - | WP_004151217.1 | -
ATP:5-fluorodeoxyuridine 5-phosphotransferase | 5-Fluorodeoxyuridine + ATP ⇌ 5-Fluorodeoxyuridine monophosphate + ADP | cytoplasm | - | WP_002915158.1 | -
fluorene,NADH:oxygen oxidoreductase | Diphenylenemethane + H+ + NADH + O2 → Diphenylene carbinol + H2O + NAD+ | cytoplasm | - | KPNIH7_RS06555 | -
ATP:5-fluorouridine 5-phosphotransferase | 5-Fluorouridine + ATP ⇌ 5-Fluorouridine monophosphate + ADP | cytoplasm | - | KPNIH7_RS24650 or WP_004151082.1 | -
5-fluorouridine monophosphate:diphosphate phospho-alpha-D-ribosyl-transferase | 5-Fluorouracil + H+ + 5-Phospho-alpha-D-ribose 1-diphosphate ⇌ 5-Fluorouridine monophosphate + Diphosphate | cytoplasm | - | KPNIH7_RS22745 or WP_002913213.1 | -
ATP:guanidinoethyyl-methyl-phosphate phosphotransferase | ATP + Guanidinoethyl methyl phosphate ⇌ ADP + H+ + N-Phosphoguanidinoethyl methyl phosphate | cytoplasm | - | KPNIH7_RS07110 | -
4-Hydroxybenzoylformate carboxy-lyase | 4-Hydroxybenzoylformate + H+ ⇌ 4-Hydroxybenzaldehyde (iJN746) + CO2 | cytoplasm | - | KPNIH7_RS06545 or KPNIH7_RS08565 | -
Trichloroethanol:NAD+ Oxidoreductase | Chloral Hydrate + H+ + NADH → Trichloroethanol + H2O + NAD+ | cytoplasm | 1.1.1.1 | WP_002904422.1 or KPNIH7_RS06890 or KPNIH7_RS0128010 or WP_004151427.1 or KPNIH7_RS04215 or KPNIH7_RS13935 or WP_004151164.1 or WP_002901258.1 or KPNIH7_RS21695 or KPNIH7_RS14600 or WP_002886990.1 or WP_002901714.1 or KPNIH7_RS18235 or WP_004151585.1 | -
4-Hydroxymethylsalicylaldehyde: NAD+ Oxidoreductase | 2-Hydroxy-4-hydroxymethyl-benzaldehyde + H2O + NAD+ ⇌ 4-Hydroxymethylsalicylate + 2 H+ + NADH | cytoplasm | - | WP_002905425.1 or WP_002920570.1 or WP_002913227.1 or KPNIH7_RS17885 or KPNIH7_RS09110 | -
1-Hydroxy-2-naphthaldehyde: NAD+ Oxidoreductase | 1-Hydroxy-2-naphthaldehyde + H2O + NAD+ ⇌ 1-Hydroxy-2-naphthoate + 2 H+ + NADH | cytoplasm | - | KPNIH7_RS09110 or KPNIH7_RS17885 or WP_002920570.1 or WP_002913227.1 or WP_002905425.1 | -
2-hydroxy-6-oxocyclohexane-1-carbonyl-CoA hydrolase (decyclizing) | 6-Oxo-2-hydroxycyclohexane-1-carboxyl-CoA + H2O ⇌ 3-Hydroxypimelyl-CoA + H+ | cytoplasm | - | KPNIH7_RS22200 or WP_004151123.1 | -
6-oxocyclohex-1-ene-1-carbonyl-CoA hydrolase (decyclizing) | 6-Ketoxycyclohex-1-ene-1-carboxyl-CoA + 2 H2O ⇌ 3-Hydroxypimelyl-CoA + H+ | cytoplasm | - | KPNIH7_RS24525 | -
4-hydroxy-5-phenyltetrahydro-1,3-oxazin-2-one:NAD+ oxidoreductase | 4-Hydroxy-5-phenyltetrahydro-1,3-oxazin-2-one + NAD+ ⇌ 5-Phenyl-1,3-oxazinane-2,4-dione + H+ + NADH | cytoplasm | - | WP_002886990.1 or KPNIH7_RS18235 or WP_002901714.1 or KPNIH7_RS14600 or WP_004151585.1 or WP_002901258.1 or KPNIH7_RS21695 or KPNIH7_RS13935 or WP_004151427.1 or KPNIH7_RS04215 or KPNIH7_RS06890 or KPNIH7_RS0128010 or WP_004151164.1 or WP_002904422.1 | -
3-Isopropylbut-3-enoyl-CoA thioesterase | 3-Isopropylbut-3-enoyl-CoA + H2O ⇌ 3-Isopropylbut-3-enoic acid + CoA + 2 H+ | cytoplasm | - | WP_004151123.1 or KPNIH7_RS22200 | -
4-isopropylbenzoate:oxygen 2,3-oxidoreductase | H+ + NADH + O2 + p-Cumate → cis-2,3-Dihydroxy-2,3-dihydro-p-cumate + NAD+ | cytoplasm | - | KPNIH7_RS06555 | -
4-Isopropenyl-2-oxy-cyclohexanecarboxyl-CoA Hydrolase | 4-Isopropenyl-2-ketocyclohexane-1-carboxyl-CoA + H2O ⇌ 3-Isopropenylpimelyl-CoA + H+ | cytoplasm | - | KPNIH7_RS24525 | -
2-Ketocyclohexane-1-carboxyl-CoA Hydrolase | 2-Oxocyclohexane-1-carbonyl-CoA + H2O ⇌ 2 H+ + Pimeloyl-CoA | cytoplasm | - | KPNIH7_RS22200 or WP_004151123.1 | -
ATP:5-methyldeoxycytidine-5-phosphate phosphotransferase | ATP + Deoxy-5-methylcytidylate ⇌ 5-Methyldeoxycytidine diphosphate + ADP | cytoplasm | - | WP_002889306.1 | -
3-Methylsalicylaldehyde: NAD+ Oxidoreductase | H2O + 2-Hydroxy-3-methylbenzaldehyde + NAD+ ⇌ 3-Methylsalicylate + 2 H+ + NADH | cytoplasm | - | KPNIH7_RS09110 or WP_002905425.1 or WP_002920570.1 or WP_002913227.1 or KPNIH7_RS17885 | -
narbomycin,reduced ferredoxin:oxygen oxidoreductase (pikromycin-forming) | H+ + NADPH + Narbomycin + O2 → H2O + NADP+ + Pikromycin | cytoplasm | - | WP_004151384.1 | -
1-Naphthaldehyde: NAD+ Oxidoreductase | 1-Naphthaldehyde + H2O + NAD+ ⇌ alpha-Naphthoic acid + 2 H+ + NADH | cytoplasm | - | KPNIH7_RS17885 or WP_002913227.1 or WP_002920570.1 or WP_002905425.1 or KPNIH7_RS09110 | -
1-Naphthoate Reductase | alpha-Naphthoic acid + H+ + NADH + O2 → cis-1,2-Dihydroxy-1,2-dihydro-8-carboxynaphthalene + NAD+ | cytoplasm | - | KPNIH7_RS06555 | -
2-Naphthaldehyde: NAD+ Oxidoreductase | 2-Naphthaldehyde + H2O + NAD+ ⇌ beta-Naphthoic acid + 2 H+ + NADH | cytoplasm | - | KPNIH7_RS09110 or WP_002905425.1 or KPNIH7_RS17885 or WP_002913227.1 or WP_002920570.1 | -
6-Oxo-2-hydroxy-7-(4-chlorophenyl)-3,8,8-trichloroocta-2E,4E,7E-trienoate hydrolase | 6-Oxo-2-hydroxy-7-(4-chlorophenyl)-3,8,8-trichloroocta-2E,4E,7E- trienoate + H2O ⇌ 2-(4-Chlorophenyl)-3,3-dichloropropenoate + H+ + 2-Hydroxy-3-chloropenta-2,4-dienoate | cytoplasm | - | KPNIH7_RS24525 | -
o-Toluate Reductase | 2-Methylbenzoic acid + H+ + NADH + O2 → 1,2-Dihydroxy-6-methylcyclohexa-3,5-dienecarboxylate + NAD+ | cytoplasm | - | KPNIH7_RS06555 | -
Penicillin hydrolase | H2O + Penicillin ⇌ H+ + Penicilloic acid | cytoplasm | - | KPNIH7_RS00235 or KPNIH7_RS14090 or KPNIH7_RS22345 or KPNIH7_RS03260 | -
Penicillin G Hydrolase | H2O + Penicillin G → Benzylpenicilloic acid + H+ | cytoplasm | - | KPNIH7_RS00235 or KPNIH7_RS14090 or KPNIH7_RS22345 or KPNIH7_RS03260 | -
Paraoxon Hydrolase | H2O + Paraoxon ⇌ 4-nitrophenolate + Diethylphosphoric acid + H+ | cytoplasm | - | WP_002923203.1 or KPNIH7_RS10190 | -
Parathion Hydrolase | H2O + Parathion ⇌ 4-nitrophenolate + Diethylthiophosphoric acid + H+ | cytoplasm | - | WP_002923203.1 or KPNIH7_RS10190 | -
2-phenyl-1,3-propanediol monocarbamate:NAD+ oxidoreductase | 2-Phenyl-1,3-propanediol monocarbamate + NAD+ ⇌ 3-Carbamoyl-2-phenylpropionaldehyde + H+ + NADH | cytoplasm | - | WP_002904422.1 or WP_004151164.1 or KPNIH7_RS13935 or WP_004151427.1 or KPNIH7_RS04215 or KPNIH7_RS06890 or KPNIH7_RS0128010 or KPNIH7_RS21695 or WP_002901258.1 or WP_004151585.1 or KPNIH7_RS14600 or WP_002886990.1 or WP_002901714.1 or KPNIH7_RS18235 | -
Styrene-oxide isomerase | Styrene oxide ⇌ phenylacetaldehyde | cytoplasm | - | WP_002915711.1 | -
Styrene Reductase | H+ + NADH + O2 + Styrene → NAD+ + Styrene cis-glycol | cytoplasm | - | KPNIH7_RS06555 | -
1,2,4-Trichlorobenzene Reductase | H+ + NADH + O2 + Trichlorobenzene A → NAD+ + 3,4,6-Trichloro-cis-1,2-dihydroxycyclohexa-3,5-diene | cytoplasm | - | KPNIH7_RS06555 | -
trans-3-Chloro-2-propene-1-ol:NAD+ oxidoreductase | NAD+ + trans-3-Chloro-2-propene-1-ol ⇌ H+ + NADH + trans-3-Chloroallyl aldehyde | cytoplasm | - | WP_004151585.1 or WP_002886990.1 or WP_002901714.1 or KPNIH7_RS18235 or KPNIH7_RS14600 or KPNIH7_RS21695 or WP_002901258.1 or WP_004151164.1 or KPNIH7_RS13935 or WP_004151427.1 or KPNIH7_RS04215 or KPNIH7_RS06890 or KPNIH7_RS0128010 or WP_002904422.1 | -
toluene, ferredoxin:oxygen oxidoreductase | Hydroxymethylbenzene|Phenylcarbinol|Phenylmethanol|Benzenemethanol|alpha-Hydroxytoluene|Benzyl alcohol + Oxidized ferredoxin + H2O ⇌ Reduced ferredoxin + O2 + Toluene | cytoplasm | - | WP_004151219.1 | -
6-thioinosine 5-monophosphate:NAD+ oxidoreductase | 6-Thioinosine 5-monophosphate + H2O + NAD+ ⇌ 6-Thioxanthine 5-monophosphate + H+ + NADH | cytoplasm | - | WP_004151980.1 | -
toluene-4-sulfonate,NADH:oxygen oxidoreductase (3,4-hydroxylating, sulfite-forming) | NADH + O2 + Toluene-4-sulfonate → 4-Methylcatechol + NAD+ + Sulfite | cytoplasm | - | KPNIH7_RS06555 | -
Toluate Reductase | H+ + NADPH + O2 + Toluate → cis-1,2-Dihydroxy-4-methylcyclohexa-3,5-diene-1-carboxylate + NADP+ | cytoplasm | - | KPNIH7_RS06555 | -
ATP:viomycin O-phosphotransferase | ATP + Viomycin ⇌ ADP + H+ + O-Phosphoviomycin | cytoplasm | - | KPNIH7_RS11010 or WP_002884819.1 | -

Genes: WP_004151219.1, WP_004151164.1, WP_004151427.1, KPNIH7_RS13935, KPNIH7_RS04215, KPNIH7_RS06890, KPNIH7_RS0128010, WP_002904422.1, WP_004151585.1, WP_002901714.1, WP_002886990.1, KPNIH7_RS14600, KPNIH7_RS18235, KPNIH7_RS21695, WP_002901258.1, WP_002905425.1, WP_002913227.1, WP_002920570.1, KPNIH7_RS17885, KPNIH7_RS09110, WP_004152217.1, WP_002914076.1, KPNIH7_RS07550, KPNIH7_RS06555, WP_002883417.1, WP_002906551.1, KPNIH7_RS21540, WP_002883383.1, KPNIH7_RS05835, KPNIH7_RS23300, KPNIH7_RS00235, KPNIH7_RS14090, KPNIH7_RS03260, KPNIH7_RS22345, KPNIH7_RS27345, WP_002904788.1, WP_004151217.1, WP_002915158.1, WP_004149616.1, KPNIH7_RS24650, WP_004151082.1, KPNIH7_RS22745, WP_002913213.1, KPNIH7_RS07110, KPNIH7_RS06545, KPNIH7_RS08565, WP_004151836.1, KPNIH7_RS14185, KPNIH7_RS24525, KPNIH7_RS22200, WP_004151123.1, WP_002889306.1, WP_004151384.1, WP_002923203.1, KPNIH7_RS10190, WP_002915711.1, WP_004151980.1, KPNIH7_RS11010, WP_002884819.1